AGORA2 Pseudomonas aeruginosa LCT PA102: Inositol phosphate metabolism
Organism: Pseudomonas aeruginosa LCT PA102
9 reactions and 14 genes.
Reactions are grouped by the subsystem they have in other AGORA2 strains.

reaction | equation | compartment | EC | gene rule | PMID
D-2,3-Dikety 4-deoxy-epi-inisitol dehydratase | D-2,3-Diketo 4-deoxy-epi-inositol + H2O -> 5-Deoxy glucuronic acid + H+ | cytoplasm | 3.7.1.22 | W7O_RS0127130 | -
1-Phosphatidyl-1D-Myo-Inositol-3, 4-Bisphosphate 4-Phosphohydrolase | H2O + 1-phosphatidyl-1D-myo-inositol 3,4-bisphosphate(5-) -> 1-phosphatidyl-1D-myo-inositol 3-phosphate(3-) + phosphate | cytoplasm | 3.1.3.66 | W7O_RS0114580 | -
Inositol-1, 4, 5-Trisphosphate 3-Kinase | ATP + 1D-myo-inositol 1,4,5-trisphosphate(6-) -> ADP + H+ + 1D-myo-inositol 1,3,4,5-tetrakisphosphate(8-) | cytoplasm | - | WP_003091159.1 or W7O_RS0126720 | -
Myo-Inositol 1-Phosphatase | H2O + 1D-myo-inositol 1-phosphate(2-) -> myo-inositol + phosphate | cytoplasm | 3.1.3.25 | W7O_RS0122160 | -
Inositol-3, 4-Bisphosphate 4-Phosphatase | H2O + 1D-myo-Inositol 3,4-bisphosphate -> 1D-myo-inositol 3-phosphate(2-) + phosphate | cytoplasm | 3.1.3.66 | W7O_RS0114580 | -
Myo-Inositol 3-Phosphatase | H2O + 1D-myo-inositol 3-phosphate(2-) -> myo-inositol + phosphate | cytoplasm | 3.1.3.25 | W7O_RS0122160 | -
Myo-Inositol 4-Phosphatase | H2O + 1D-myo-inositol 4-phosphate(2-) -> myo-inositol + phosphate | cytoplasm | 3.1.3.25 | W7O_RS0122160 | -
myo-Inositol-hexakisphosphate 6-phosphohydrolase | H2O + myo-inositol hexakisphosphate(12-) <-> myo-inositol 1,3,4,5,6-pentakisphosphate(10-) + phosphate | cytoplasm | - | W7O_RS0106450 or W7O_RS0118405 or W7O_RS0116480 or WP_003095681.1 or W7O_RS0103120 or W7O_RS0125325 or W7O_RS0115175 or W7O_RS0113415 | -
ATP:1-phosphatidyl-1D-myo-inositol-4-phosphate 5-phosphotransferase | ATP + 1-phosphatidyl-1D-myo-inositol 4-phosphate(3-) <-> ADP + H+ + phosphatidylinositol 4,5-bisphosphate | cytoplasm | - | WP_003095833.1 | -

Genes: W7O_RS0127130, W7O_RS0114580, WP_003091159.1, W7O_RS0126720, W7O_RS0122160, W7O_RS0106450, W7O_RS0118405, W7O_RS0116480, WP_003095681.1, W7O_RS0103120, W7O_RS0125325, W7O_RS0115175, W7O_RS0113415, WP_003095833.1